iBsu1103 (Fxe/biomodels): Unassigned
Organism: an organism or community that the file does not name
24 reactions and 26 genes.

- NADP+_C21H26N7O17P3 + D Sorbitol ⇌ NADPH_C21H27N7O17P3 + H+_H + L Sorbose in the cytosol. D-glucitol:NADP+ oxidoreductase (EC 1.1.1.289), no gene assigned.
- NAD+_C21H26N7O14P2 + L Arabitol ⇌ NADH_C21H27N7O14P2 + H+_H + L Arabinose in the cytosol. L-Arabitol:NAD+ 1-oxidoreductase (EC 1.1.1.21), no gene assigned.
- (2Z) 5 oxohex 2 enedioate + H+_H → CO2_CO2 + 2 oxopent 4 enoate in the cytosol. (3E)_2_oxohex_3_enedioate carboxy_lyase (2_oxopent_4_enoate_forming) (EC 4.1.1.77), encoded by MUY_04131.
- ATP_C10H13N5O13P3 + NH3_H4N + CO2_CO2 ⇌ Carbamoyl phosphate_CH3NO5P + ADP_C10H13N5O10P2 + H+_H in the cytosol. L_2,4_diaminobutanoate:2_oxoglutarate 4_aminotransferase (EC 2.7.2.2), encoded by MUY_04317.
- L 2,4 diaminobutanoate + H+_H → CO2_CO2 + propane_1,3_diamine_ C3H12N2 in the cytosol. L_2,4_diaminobutanoate carboxy_lyase (propane_1,3_diamine_forming) (EC 4.1.1.86), encoded by MUY_01239.
- S hydroxymethylglutathione + NAD+_C21H26N7O14P2 ⇌ S formylglutathione + NADH_C21H27N7O14P2 + H+_H in the cytosol. S_(hydroxymethyl)glutathione:NAD+ oxidoreductase (EC 1.1.1.284), encoded by MUY_03965.
- Acetyl CoA + Phosphinothricin_C5H11NO4P ⇌ CoA_C21H33N7O16P3S + N acetylphosphinothricin + H+_H in the cytosol. acetyl_CoA:phosphinothricin N_acetyltransferase (EC 2.3.1.183), encoded by (MUY_01949) or (MUY_04028).
- NADH_C21H27N7O14P2 + Oxygen_O2 + H+_H + 4-Hydroxyphenylacetate_C8H7O3 → H2O_H2O + NAD+_C21H26N7O14P2 + 3,4 Dihydroxyphenylacetate in the cytosol. 4-hydroxyphenylacetate,NADH:oxygen oxidoreductase (3-hydroxylating) (EC 1.14.13.3), no gene assigned.
- 3,4 Dihydroxyphenylacetate + Oxygen_O2 → 2_hydroxy_5_carboxymethylmuconate semialdehyde_C8H6O6 + H+_H in the cytosol. 3,4_dihydroxyphenylacetate:oxygen 2,3_oxidoreductase (decyclizing) (EC 1.13.11.15), encoded by MUY_02100.
- NADP+_C21H26N7O17P3 + Protein dithiol ⇌ NADPH_C21H27N7O17P3 + H+_H + Protein disulfide in the cytosol. NADPH:protein-disulfide oxidoreductase (EC 1.8.1.8), no gene assigned.
- NAD+_C21H26N7O14P2 + Protein dithiol ⇌ NADH_C21H27N7O14P2 + H+_H + Protein disulfide in the cytosol. NADH:protein-disulfide oxidoreductase (EC 1.8.1.8), no gene assigned.
- H2O_H2O + Oxygen_O2 + Phenethylamine_C8H12N → NH3_H4N + H2O2_H2O2 + Phenylacetaldehyde_C8H8O in the cytosol. Phenethylamine:oxygen oxidoreductase (deaminating) (EC 1.4.3.4), no gene assigned.
- ATP_C10H13N5O13P3 + H2O_H2O + N methylhydantoin → ADP_C10H13N5O10P2 + Orthophosphate_HO4P + N carbamoylsarcosine + H+_H in the cytosol. N_methylhydantoin amidohydrolase (ATP_hydrolysing) (EC 3.5.2.14), encoded by (MUY_00369) or (MUY_00370) or (MUY_02002) or (MUY_02004).
- ATP_C10H13N5O13P3 + H2O_H2O → ADP_C10H13N5O10P2 + Orthophosphate_HO4P + H+_H in the cytosol. ATP phosphohydrolase (DNA helix unwinding) (EC 3.6.4.12), encoded by (MUY_01341) or (MUY_01818) or (MUY_02259) or (MUY_02510) or (MUY_03038) or (MUY_03039) or (MUY_03662).
- N_acetyl_beta_muramate 6_phosphate_C11H17NO11P + H2O_H2O ⇌ N_acetylmuramate 6_phosphate_C8H14NO9P + (R) Lactate in the cytosol. (R)_lactate hydro_lyase (adding N_acetyl_D_glucosamine 6_phosphate; N_acetylmuramate 6_phosphate_forming) (EC 4.2.1.126), encoded by MUY_00178.
- Isocitrate_C6H5O7 ⇌ Succinate_C4H4O4 + Glyoxylate_C2HO3 in the cytosol. isocitrate glyoxylate_lyase (succinate_forming) (EC 4.1.3.1), encoded by MUY_04352.
- 7,8_dihydroneopterin triphosphate_C9H12N5O13P3 → Triphosphate_HO10P3 + 6_pyruvoyl tetrahydropterin_C9H11N5O3 + H+_H in the cytosol. 7,8_dihydroneopterin 3'_triphosphate triphosphate_lyase (6_pyruvoyl_5,6,7,8_tetrahydropterin_forming) (EC 4.2.3.12), encoded by MUY_01534.
- NADP+_C21H26N7O17P3 + 7 aminomethyl 7 carbaguanine → 7 cyano 7 carbaguanine + NADPH_C21H27N7O17P3 + H+_H in the cytosol. 7_aminomethyl_7_carbaguanine:NADP+ oxidoreductase (EC 1.7.1.13), encoded by MUY_01536.
- L 2,4 diaminobutanoate + 2 Oxoglutarate ⇌ L Glutamate + L_Aspartate 4_semialdehyde_C4H7NO3 in the cytosol. L_2,4_diaminobutanoate:2_oxoglutarate 4_aminotransferase (EC 2.6.1.76), encoded by MUY_01238.
- Thiosulfate_O3S2 + Hydrogen cyanide_CHN → Sulfite_HO3S + Thiocyanate_CNS + H+_H in the cytosol. thiosulfate:cyanide sulfurtransferase (EC 2.8.1.1), encoded by MUY_00316.
- 6 carboxy 5,6,7,8 tetrahydropterin → NH3_H4N + 7 carboxy 7 carbaguanine in the cytosol. 6_carboxy_5,6,7,8_tetrahydropterin ammonia_lyase (EC 4.3.99.3), encoded by MUY_01535.
- Hopan 22 ol → Squalene_C30H50 + H2O_H2O in the cytosol. hopan_22_ol hydro_lyase (EC 4.2.1.129), encoded by MUY_02309.
- Squalene_C30H50 → Hop 22(29) ene in the cytosol. squalene mutase (cyclizing, hop_22(29)_ene_forming) (EC 5.4.99.17), encoded by MUY_02309.
- FAD_C27H31N9O15P2 + 2 Methylbutanoyl CoA ⇌ FADH2_C27H33N9O15P2 + 2 Methylbut 2 enoyl CoA in the cytosol. (S)-2-methylbutanoyl-CoA:acceptor 2,3-oxidoreductase (EC 1.3.99.3), no gene assigned.